P1_F7 (Mvgnu/glyclact): Transport (part 1 of 2)
Organism: an organism or community that the file does not name
187 reactions and 211 genes.
The model file names no subsystems; reactions are grouped by the subsystem or pathway that their identifiers have in BiGG, VMH, KEGG or MetaCyc, so a group may be only a fragment of its pathway.

- 2 Hydroxymethyl phenol [extracellular space] + H+ [extracellular space] <-> 2 Hydroxymethyl phenol [cytosol] + H+ [cytosol]. 2  hydroxymethyl phenol transport inout via proton symport, no gene assigned.
- 2-Phosphoglycolate [extracellular space] + H+ [extracellular space] <-> 2-Phosphoglycolate [cytosol] + H+ [cytosol]. 2 Phosphoglycolate transport inout via proton symport, no gene assigned.
- 3 AMP [extracellular space] + H+ [extracellular space] -> 3 AMP [cytosol] + H+ [cytosol]. 3  AMP transport inout via proton symport, no gene assigned.
- 3 CMP [extracellular space] + H+ [extracellular space] -> 3 CMP [cytosol] + H+ [cytosol]. 3  CMP transport in via proton symport, no gene assigned.
- 3 UMP [extracellular space] + H+ [extracellular space] -> 3 UMP [cytosol] + H+ [cytosol]. 3  UMP transport in via proton symport, no gene assigned.
- N-Acetyl-D-glucosamine [extracellular space] + Phosphoenolpyruvate [cytosol] -> N-Acetyl-D-glucosamine 6-phosphate [cytosol] + Pyruvate [cytosol]. N-Acetyl-D-glucosamine transport via PEP:Pyr PTS, encoded by GPOEDKCD_00922 or GPOEDKCD_03686 or (GPOEDKCD_00922 and GPOEDKCD_01945) or (GPOEDKCD_02958 and GPOEDKCD_02959 and GPOEDKCD_03788).
- D-Galactose [extracellular space] + Phosphoenolpyruvate [cytosol] <-> D-Galactose 6-phosphate [cytosol] + Pyruvate [cytosol]. Galactose transport via PTS, encoded by GPOEDKCD_00922 and GPOEDKCD_01246.
- N-Acetyl-D-mannosamine [extracellular space] + H+ [extracellular space] -> N-Acetyl-D-mannosamine [cytosol] + H+ [cytosol]. N acetyl D mannosamine proton symport, no gene assigned.
- Acetate [cytosol] + H+ [extracellular space] -> Acetate [extracellular space] + H+ [cytosol]. Acetate reversible transport via proton symport, no gene assigned.
- Adenosine [extracellular space] + H+ [extracellular space] -> Adenosine [cytosol] + H+ [cytosol]. Adenosine transport in via proton symport, no gene assigned.
- Ala-Gln [extracellular space] + ATP [cytosol] + H2O [cytosol] -> ADP [cytosol] + Ala-Gln [cytosol] + H+ [cytosol] + Phosphate [cytosol]. Dipeptide transport via ABC system ala-gln, encoded by GPOEDKCD_02096.
- L-alanylglycine [extracellular space] + ATP [cytosol] + H2O [cytosol] -> ADP [cytosol] + L-alanylglycine [cytosol] + H+ [cytosol] + Phosphate [cytosol]. Dipeptide transport via ABC system ala-gly, encoded by GPOEDKCD_02096.
- Ala-His [extracellular space] + ATP [cytosol] + H2O [cytosol] -> ADP [cytosol] + Ala-His [cytosol] + H+ [cytosol] + Phosphate [cytosol]. Dipeptide transport via ABC system ala-his, encoded by GPOEDKCD_02096.
- Ala-Leu [extracellular space] + ATP [cytosol] + H2O [cytosol] -> ADP [cytosol] + Ala-Leu [cytosol] + H+ [cytosol] + Phosphate [cytosol]. Dipeptide transport via ABC system ala-leu, encoded by GPOEDKCD_02096.
- Ala-L-Thr-L [extracellular space] + ATP [cytosol] + H2O [cytosol] -> ADP [cytosol] + Ala-L-Thr-L [cytosol] + H+ [cytosol] + Phosphate [cytosol]. Dipeptide transport via ABC system ala-thr, encoded by GPOEDKCD_02096.
- L-Alanine [extracellular space] + ATP [cytosol] + H2O [cytosol] -> ADP [cytosol] + L-Alanine [cytosol] + H+ [cytosol] + Phosphate [cytosol]. L-alanine transport via ABC system, encoded by GPOEDKCD_01292 or GPOEDKCD_01293 or GPOEDKCD_01382 or GPOEDKCD_03739.
- Arbutin [extracellular space] + Phosphoenolpyruvate [cytosol] -> Arbutin 6-phosphate [cytosol] + Pyruvate [cytosol]. Arbutin transport via PEPPyr PTS, encoded by GPOEDKCD_00922 or (GPOEDKCD_01214 and GPOEDKCD_02958 and GPOEDKCD_02959).
- L-Arabinose [extracellular space] + ATP [cytosol] + H2O [cytosol] -> ADP [cytosol] + L-Arabinose [cytosol] + H+ [cytosol] + Phosphate [cytosol]. L-arabinose transport via ABC system (EC 3.6.3.17), encoded by GPOEDKCD_00611 and GPOEDKCD_00617.
- L-Arabinose [extracellular space] + H+ [extracellular space] -> L-Arabinose [cytosol] + H+ [cytosol]. L-arabinose transport via proton symport, encoded by GPOEDKCD_01123.
- L-Ascorbate [extracellular space] + Phosphoenolpyruvate [cytosol] -> L-ascorbate-6-phosphate [cytosol] + Pyruvate [cytosol]. L-ascorbate transport via PEP:Pyr PTS, encoded by GPOEDKCD_00922 and GPOEDKCD_02313 and GPOEDKCD_02314.
- L-Aspartate [extracellular space] + ATP [cytosol] + H2O [cytosol] -> ADP [cytosol] + L-Aspartate [cytosol] + H+ [cytosol] + Phosphate [cytosol]. L-aspartate transport via ABC system (EC 3.6.3.21), encoded by GPOEDKCD_01292 or GPOEDKCD_01293 or GPOEDKCD_01382 or GPOEDKCD_03739 or (GPOEDKCD_01292 and GPOEDKCD_01472).
- L-Aspartate [extracellular space] + H+ [extracellular space] -> L-Aspartate [cytosol] + H+ [cytosol]. L aspartate reversible transport via proton symport, encoded by GPOEDKCD_00699.
- Beta-Alanine [extracellular space] + H+ [extracellular space] -> Beta-Alanine [cytosol] + H+ [cytosol]. Beta Alanine transport in via proton symport, encoded by GPOEDKCD_02992.
- ATP [cytosol] + Biotin [extracellular space] + H2O [cytosol] -> ADP [cytosol] + Biotin [cytosol] + H+ [cytosol] + Phosphate [cytosol]. Biotin ABC transporter, encoded by GPOEDKCD_00308 and GPOEDKCD_03925 and GPOEDKCD_03926 and GPOEDKCD_03927.
- ATP [cytosol] + Cadmium [cytosol] + H2O [cytosol] -> ADP [cytosol] + Cadmium [extracellular space] + H+ [cytosol] + Phosphate [cytosol]. Cadmium transport out via ABC system (EC 3.6.3.3, 3.6.3.46), encoded by GPOEDKCD_00690 or GPOEDKCD_02953.
- ATP [cytosol] + Choline [extracellular space] + H2O [cytosol] -> ADP [cytosol] + Choline [cytosol] + H+ [cytosol] + Phosphate [cytosol]. Choline transport via ABC system, encoded by (GPOEDKCD_00241 and GPOEDKCD_03731) or (GPOEDKCD_00849 and GPOEDKCD_00850 and GPOEDKCD_00851 and GPOEDKCD_00852).
- ATP [cytosol] + Choline sulfate [extracellular space] + H2O [cytosol] -> ADP [cytosol] + Choline sulfate [cytosol] + H+ [cytosol] + Phosphate [cytosol]. Choline sulfate transport in via ABC system, encoded by GPOEDKCD_00849 and GPOEDKCD_00850 and GPOEDKCD_00851 and GPOEDKCD_00852.
- ATP [cytosol] + L-Carnitine [extracellular space] + H2O [cytosol] -> ADP [cytosol] + L-Carnitine [cytosol] + H+ [cytosol] + Phosphate [cytosol]. L-carnitine transport via ABC system, encoded by GPOEDKCD_00849 and GPOEDKCD_00850 and GPOEDKCD_00851 and GPOEDKCD_00852.
- Chromate [cytosol] + H+ [extracellular space] -> Chromate [extracellular space] + H+ [cytosol]. Chromate transport out via proton antiport, encoded by GPOEDKCD_01495 or GPOEDKCD_01496.
- ATP [cytosol] + Crotonobetaine [extracellular space] + H2O [cytosol] -> ADP [cytosol] + Crotonobetaine [cytosol] + H+ [cytosol] + Phosphate [cytosol]. Crotonobetaine transport in via ABC system, encoded by GPOEDKCD_01050 or (GPOEDKCD_00849 and GPOEDKCD_00850 and GPOEDKCD_00851 and GPOEDKCD_00852).
- ATP [cytosol] + L-Cysteine [extracellular space] + H2O [cytosol] -> ADP [cytosol] + L-Cysteine [cytosol] + H+ [cytosol] + Phosphate [cytosol]. L-cysteine transport via ABC system (EC 3.6.3.21), encoded by GPOEDKCD_01292 or GPOEDKCD_01293 or GPOEDKCD_01382 or GPOEDKCD_03739 or (GPOEDKCD_00272 and GPOEDKCD_01292 and GPOEDKCD_02092).
- Cytidine [extracellular space] + H+ [extracellular space] -> Cytidine [cytosol] + H+ [cytosol]. Cytidine transport in via proton symport, encoded by GPOEDKCD_01193.
- ATP [cytosol] + Copper [cytosol] + H2O [cytosol] -> ADP [cytosol] + Copper [extracellular space] + H+ [cytosol] + Phosphate [cytosol]. Copper export via ATPase (EC 3.6.3.4), encoded by GPOEDKCD_00701 or GPOEDKCD_02070.
- D-Alanine [extracellular space] + H+ [extracellular space] -> D-Alanine [cytosol] + H+ [cytosol]. D-alanine transport via proton symport, encoded by GPOEDKCD_00281 or GPOEDKCD_01128 or GPOEDKCD_02163 or GPOEDKCD_02211 or GPOEDKCD_03722 or GPOEDKCD_03803.
- Dodecanoate (n-C12:0) [periplasm] + H+ [periplasm] -> Dodecanoate (n-C12:0) [cytosol] + H+ [cytosol]. Dodecanoate transport via proton symport, no gene assigned.
- Ala L asp L [extracellular space] + ATP [cytosol] + H2O [cytosol] -> ADP [cytosol] + Ala L asp L [cytosol] + H+ [cytosol] + Phosphate [cytosol]. Dipeptide transport via ABC system  ala asp, encoded by GPOEDKCD_02096 or (GPOEDKCD_02861 and GPOEDKCD_02862 and GPOEDKCD_02863 and GPOEDKCD_02864).
- ATP [cytosol] + Gly glu L [extracellular space] + H2O [cytosol] -> ADP [cytosol] + Gly glu L [cytosol] + H+ [cytosol] + Phosphate [cytosol]. Dipeptide transport via ABC system  gly glu, encoded by GPOEDKCD_02096 or (GPOEDKCD_02861 and GPOEDKCD_02862 and GPOEDKCD_02863 and GPOEDKCD_02864).
- ATP [cytosol] + H2O [cytosol] + Met L ala L C8H16N2O3S [extracellular space] -> ADP [cytosol] + H+ [cytosol] + Met L ala L C8H16N2O3S [cytosol] + Phosphate [cytosol]. Dipeptide transport via ABC system  met ala, encoded by GPOEDKCD_02096 or (GPOEDKCD_02861 and GPOEDKCD_02862 and GPOEDKCD_02863 and GPOEDKCD_02864).
- ATP [cytosol] + Gly asp L [extracellular space] + H2O [cytosol] -> ADP [cytosol] + Gly asp L [cytosol] + H+ [cytosol] + Phosphate [cytosol]. Dipeptide transport via ABC system  gly asp, encoded by GPOEDKCD_02096 or (GPOEDKCD_02861 and GPOEDKCD_02862 and GPOEDKCD_02863 and GPOEDKCD_02864).
- ATP [cytosol] + Gly pro L C7H12N2O3 [extracellular space] + H2O [cytosol] -> ADP [cytosol] + Gly pro L C7H12N2O3 [cytosol] + H+ [cytosol] + Phosphate [cytosol]. Dipeptide transport via ABC system  gly pro L, encoded by GPOEDKCD_02096 or (GPOEDKCD_02861 and GPOEDKCD_02862 and GPOEDKCD_02863 and GPOEDKCD_02864).
- ATP [cytosol] + Cys Gly [extracellular space] + H2O [cytosol] -> ADP [cytosol] + Cys Gly [cytosol] + H+ [cytosol] + Phosphate [cytosol]. Dipeptide transport via ABC system  cgly, encoded by GPOEDKCD_02096 or (GPOEDKCD_02861 and GPOEDKCD_02862 and GPOEDKCD_02863 and GPOEDKCD_02864).
- Ala L glu L [extracellular space] + ATP [cytosol] + H2O [cytosol] -> ADP [cytosol] + Ala L glu L [cytosol] + H+ [cytosol] + Phosphate [cytosol]. Dipeptide transport via ABC system  ala glu, encoded by GPOEDKCD_02096 or (GPOEDKCD_02861 and GPOEDKCD_02862 and GPOEDKCD_02863 and GPOEDKCD_02864).
- ATP [cytosol] + Gly asn L [extracellular space] + H2O [cytosol] -> ADP [cytosol] + Gly asn L [cytosol] + H+ [cytosol] + Phosphate [cytosol]. Dipeptide transport via ABC system  gly asn, encoded by GPOEDKCD_02096 or (GPOEDKCD_02861 and GPOEDKCD_02862 and GPOEDKCD_02863 and GPOEDKCD_02864).
- H+ [extracellular space] + D-Serine [extracellular space] -> H+ [cytosol] + D-Serine [cytosol]. D-serine transport via proton symport, encoded by GPOEDKCD_01128 or GPOEDKCD_02163 or GPOEDKCD_03722 or GPOEDKCD_03803.
- ATP [cytosol] + Fe2+ [extracellular space] + H2O [cytosol] -> ADP [cytosol] + Fe2+ [cytosol] + H+ [cytosol] + Phosphate [cytosol]. Iron (II) transport via ABC system, encoded by GPOEDKCD_01884 or GPOEDKCD_02574 or (GPOEDKCD_00897 and GPOEDKCD_01066) or (GPOEDKCD_01258 and GPOEDKCD_03167) or (GPOEDKCD_01258 and GPOEDKCD_03169).
- ATP [cytosol] + Fe(III)dicitrate [extracellular space] + H2O [cytosol] -> ADP [cytosol] + 2 Citrate [cytosol] + Iron (Fe3+) [cytosol] + H+ [cytosol] + Phosphate [cytosol]. Iron transport from ferric-dicitrate via ABC system, encoded by GPOEDKCD_03169.
- Citrate [cytosol] + H+ [extracellular space] -> Citrate [extracellular space] + H+ [cytosol]. Citrate transport out via proton antiport, no gene assigned.
- Citrate [extracellular space] + H+ [extracellular space] + Magnesium [extracellular space] -> Citrate [cytosol] + H+ [cytosol] + Magnesium [cytosol]. Citrate transport in via Mg complex, encoded by GPOEDKCD_03777.
- Magnesium [cytosol] <-> Magnesium [extracellular space]. Magnesium transport in/out via permease (no H+), encoded by GPOEDKCD_01553 or GPOEDKCD_02900 or GPOEDKCD_02993 or GPOEDKCD_03054 or GPOEDKCD_03819.
- H+ [extracellular space] + Isocitrate [extracellular space] + Magnesium [extracellular space] -> H+ [cytosol] + Isocitrate [cytosol] + Magnesium [cytosol]. Isocitrate transport in via Mg complex, encoded by GPOEDKCD_03777.
- Citrate [extracellular space] + H+ [extracellular space] + Manganese [extracellular space] -> Citrate [cytosol] + H+ [cytosol] + Manganese [cytosol]. Citrate transport in via Mn complex, encoded by GPOEDKCD_03777.
- Citrate [extracellular space] + H+ [extracellular space] + Nickel [extracellular space] -> Citrate [cytosol] + H+ [cytosol] + Nickel [cytosol]. Citrate transport in via Ni complex, encoded by GPOEDKCD_03777.
- Citrate [extracellular space] + Co2+ [extracellular space] + H+ [extracellular space] -> Citrate [cytosol] + Co2+ [cytosol] + H+ [cytosol]. Citrate transport in via Co complex, encoded by GPOEDKCD_03777.
- Co2+ [cytosol] <-> Co2+ [extracellular space]. Cobalt (Co+2) transport via diffusion (extracellular to cytoplasm), encoded by GPOEDKCD_01553 or GPOEDKCD_02993.
- ATP [cytosol] + Co2+ [extracellular space] + H2O [cytosol] -> ADP [cytosol] + Co2+ [cytosol] + H+ [cytosol] + Phosphate [cytosol]. Cobalt transport via ABC system, encoded by GPOEDKCD_02971 or GPOEDKCD_03101 or (GPOEDKCD_03925 and GPOEDKCD_03926 and GPOEDKCD_03927) or (GPOEDKCD_00901 and GPOEDKCD_00902 and GPOEDKCD_00903 and GPOEDKCD_00904 and GPOEDKCD_00905).
- Calcium [extracellular space] + Citrate [extracellular space] + H+ [extracellular space] -> Calcium [cytosol] + Citrate [cytosol] + H+ [cytosol]. Citrate transport in via Ca complex, encoded by GPOEDKCD_03777.
- ATP [cytosol] + Calcium [cytosol] + H2O [cytosol] -> ADP [cytosol] + Calcium [extracellular space] + H+ [cytosol] + Phosphate [cytosol]. Calcium efflux  via ABC system (EC 3.6.3.8), encoded by GPOEDKCD_01734.
- Calcium [cytosol] + H+ [extracellular space] -> Calcium [extracellular space] + H+ [cytosol]. Calcium transport inout via proton antiporter, encoded by GPOEDKCD_03810.
- Citrate [extracellular space] + H+ [extracellular space] + Zinc [extracellular space] -> Citrate [cytosol] + H+ [cytosol] + Zinc [cytosol]. Citrate transport in via Zn complex, encoded by GPOEDKCD_03777.
- ATP [cytosol] + 2 Citrate [extracellular space] + Iron (Fe3+) [extracellular space] + H2O [cytosol] -> ADP [cytosol] + 2 Citrate [cytosol] + Iron (Fe3+) [cytosol] + H+ [cytosol] + Phosphate [cytosol]. Iron  III  dicitrate transport via ABC system, encoded by GPOEDKCD_03101 or (GPOEDKCD_00896 and GPOEDKCD_03167 and GPOEDKCD_03168).
- ATP [cytosol] + Iron (Fe3+) [extracellular space] + H2O [cytosol] -> ADP [cytosol] + Iron (Fe3+) [cytosol] + H+ [cytosol] + Phosphate [cytosol]. Iron (III) transport via ABC system (EC 3.6.3.30), encoded by GPOEDKCD_01157.
- D-Fructose [extracellular space] + Phosphoenolpyruvate [cytosol] -> D-Fructose 1-phosphate [cytosol] + Pyruvate [cytosol]. D-fructose transport via PEP:Pyr PTS, encoded by GPOEDKCD_00922 or (GPOEDKCD_00922 and GPOEDKCD_02304) or (GPOEDKCD_02958 and GPOEDKCD_02959) or (GPOEDKCD_01598 and GPOEDKCD_02958 and GPOEDKCD_02959).
- Fumarate [extracellular space] + H+ [extracellular space] -> Fumarate [cytosol] + H+ [cytosol]. Fumarate reversible transport via symport, encoded by GPOEDKCD_03498.
- D-Galactonate [extracellular space] + H+ [extracellular space] -> D-Galactonate [cytosol] + H+ [cytosol]. D-galactonate transport via proton symport, reversible, encoded by GPOEDKCD_03087.
- D Galactarate [extracellular space] + H+ [extracellular space] -> D Galactarate [cytosol] + H+ [cytosol]. Galactarate transport in via proton symport, encoded by GPOEDKCD_02151.
- Galactitol [extracellular space] + Phosphoenolpyruvate [cytosol] -> Galactitol 1-phosphate [cytosol] + Pyruvate [cytosol]. Galactitol transport via PEP:Pyr PTS, encoded by GPOEDKCD_00922 or GPOEDKCD_02845 or (GPOEDKCD_00922 and GPOEDKCD_02844) or (GPOEDKCD_02844 and GPOEDKCD_02845) or (GPOEDKCD_02843 and GPOEDKCD_02844 and GPOEDKCD_02845).
- D-Galactose [extracellular space] + H+ [extracellular space] -> D-Galactose [cytosol] + H+ [cytosol]. D galactose transport in via proton symport, encoded by GPOEDKCD_01123.
- D-Glucosamine [extracellular space] + Phosphoenolpyruvate [cytosol] -> D-Glucosamine 6-phosphate [cytosol] + Pyruvate [cytosol]. D-glucosamine transport via PEP:Pyr PTS, encoded by GPOEDKCD_00922 or GPOEDKCD_03686 or (GPOEDKCD_01945 and GPOEDKCD_02958 and GPOEDKCD_02959).
- ATP [cytosol] + Gamma-butyrobetaine [extracellular space] + H2O [cytosol] -> ADP [cytosol] + Gamma-butyrobetaine [cytosol] + H+ [cytosol] + Phosphate [cytosol]. Gamma butyrobetaine transport in via ABC system, encoded by GPOEDKCD_00849 and GPOEDKCD_00850 and GPOEDKCD_00851 and GPOEDKCD_00852.
- D Gluconate [extracellular space] + H+ [extracellular space] -> D Gluconate [cytosol] + H+ [cytosol]. D gluconate transport via proton symport, no gene assigned.
- D-Gluconate [extracellular space] + H+ [extracellular space] -> D-Gluconate [cytosol] + H+ [cytosol]. D-gluconate transport via proton symport, reversible, encoded by GPOEDKCD_01148 or GPOEDKCD_01221.
- ATP [cytosol] + D-Glucose [extracellular space] + H2O [cytosol] -> ADP [cytosol] + D-Glucose [cytosol] + H+ [cytosol] + Phosphate [cytosol]. D-glucose transport via ABC system (EC 3.6.3.17), encoded by GPOEDKCD_00617.
- D-Glucose [extracellular space] + Phosphoenolpyruvate [cytosol] -> D-Glucose 6-phosphate [cytosol] + Pyruvate [cytosol]. D-glucose transport via PEP:Pyr PTS, encoded by GPOEDKCD_00922 or GPOEDKCD_01138 or GPOEDKCD_03686 or (GPOEDKCD_00922 and GPOEDKCD_01945) or (GPOEDKCD_00039 and GPOEDKCD_00922 and GPOEDKCD_01945) or (GPOEDKCD_02957 and GPOEDKCD_02958 and GPOEDKCD_02959).
- ATP [cytosol] + L-Glutamine [extracellular space] + H2O [cytosol] -> ADP [cytosol] + L-Glutamine [cytosol] + H+ [cytosol] + Phosphate [cytosol]. L-glutamine transport via ABC system (EC 3.6.3.21), encoded by GPOEDKCD_01292 or GPOEDKCD_01293 or GPOEDKCD_01382 or GPOEDKCD_03739 or (GPOEDKCD_01291 and GPOEDKCD_01293) or (GPOEDKCD_02099 and GPOEDKCD_02100 and GPOEDKCD_02101) or (GPOEDKCD_00315 and GPOEDKCD_00316 and GPOEDKCD_00317 and GPOEDKCD_00318).
- ATP [cytosol] + L-Glutamate [extracellular space] + H2O [cytosol] -> ADP [cytosol] + L-Glutamate [cytosol] + H+ [cytosol] + Phosphate [cytosol]. L-glutamate transport via ABC system (EC 3.6.3.21), encoded by GPOEDKCD_01292 or GPOEDKCD_01293 or GPOEDKCD_01382 or GPOEDKCD_01472 or GPOEDKCD_03739 or (GPOEDKCD_01292 and GPOEDKCD_01472).
- L-Glutamate [extracellular space] + H+ [extracellular space] -> L-Glutamate [cytosol] + H+ [cytosol]. L glutamate transport via proton symport  reversible, encoded by GPOEDKCD_00699 or GPOEDKCD_02595 or GPOEDKCD_03402.
- L-Glutamate [extracellular space] + Sodium [extracellular space] -> L-Glutamate [cytosol] + Sodium [cytosol]. Na+/glutamate symport, encoded by GPOEDKCD_00699 or GPOEDKCD_02595.
- Glycerol 3-phosphate [extracellular space] + H+ [extracellular space] -> Glycerol 3-phosphate [cytosol] + H+ [cytosol]. Glycerol 3 phosphate transport in via proton symport, encoded by GPOEDKCD_03720.
- ATP [cytosol] + Glycine betaine [extracellular space] + H2O [cytosol] -> ADP [cytosol] + Glycine betaine [cytosol] + H+ [cytosol] + Phosphate [cytosol]. Glycine betaine transport via ABC system, encoded by GPOEDKCD_01050 or GPOEDKCD_01700 or (GPOEDKCD_00241 and GPOEDKCD_03731) or (GPOEDKCD_02178 and GPOEDKCD_02179 and GPOEDKCD_02180) or (GPOEDKCD_00849 and GPOEDKCD_00850 and GPOEDKCD_00851 and GPOEDKCD_00852).
- Glycine betaine [extracellular space] + H+ [extracellular space] -> Glycine betaine [cytosol] + H+ [cytosol]. Glycine betaine transport via proton symport, reversible, encoded by GPOEDKCD_00603.
- ATP [cytosol] + Gly-Cys [extracellular space] + H2O [cytosol] -> ADP [cytosol] + Gly-Cys [cytosol] + Phosphate [cytosol]. Gly-Cys ABC transporters, encoded by GPOEDKCD_02096.
- ATP [cytosol] + Gly-Gln [extracellular space] + H2O [cytosol] -> ADP [cytosol] + Gly-Gln [cytosol] + H+ [cytosol] + Phosphate [cytosol]. Dipeptide transport via ABC system gly-gln, encoded by GPOEDKCD_02096.
- ATP [cytosol] + Glycine-glycine-glutamine tripeptide [extracellular space] + H2O [cytosol] -> ADP [cytosol] + Glycine-glycine-glutamine tripeptide [cytosol] + H+ [cytosol] + Phosphate [cytosol]. Tripeptide transport, encoded by GPOEDKCD_02096.
- ATP [cytosol] + Gly-Leu [extracellular space] + H2O [cytosol] -> ADP [cytosol] + Gly-Leu [cytosol] + Phosphate [cytosol]. Gly-Leu ABC transporters, encoded by GPOEDKCD_02096.
- ATP [cytosol] + Gly-Met [extracellular space] + H2O [cytosol] -> ADP [cytosol] + Gly-Met [cytosol] + H+ [cytosol] + Phosphate [cytosol]. Dipeptide transport via ABC system gly-met, encoded by GPOEDKCD_02096.
- ATP [cytosol] + Gly-Phe [extracellular space] + H2O [cytosol] -> ADP [cytosol] + Gly-Phe [cytosol] + Phosphate [cytosol]. Gly-Phe ABC transporters, encoded by GPOEDKCD_02096.
- ATP [cytosol] + Gly-Tyr [extracellular space] + H2O [cytosol] -> ADP [cytosol] + Gly-Tyr [cytosol] + Phosphate [cytosol]. Gly-Try ABC transporters, encoded by GPOEDKCD_02096.
- GMP [extracellular space] + H+ [extracellular space] -> GMP [cytosol] + H+ [cytosol]. GMP transport inout via proton symport, no gene assigned.
- ATP [cytosol] + Reduced glutathione [extracellular space] + H2O [cytosol] -> ADP [cytosol] + Reduced glutathione [cytosol] + H+ [cytosol] + Phosphate [cytosol]. Glutathione transport, encoded by GPOEDKCD_00902 or (GPOEDKCD_00272 and GPOEDKCD_01292) or (GPOEDKCD_00902 and GPOEDKCD_00903) or (GPOEDKCD_00902 and GPOEDKCD_02490) or (GPOEDKCD_01292 and GPOEDKCD_01472) or (GPOEDKCD_00902 and GPOEDKCD_00903 and GPOEDKCD_02490).
- ATP [cytosol] + H2O [cytosol] + Bicarbonate [extracellular space] -> ADP [cytosol] + H+ [cytosol] + Bicarbonate [cytosol] + Phosphate [cytosol]. Bicarbonate transport via ABC, no gene assigned.
- ATP [cytosol] + H2O [cytosol] + Protoheme [extracellular space] -> ADP [cytosol] + H+ [cytosol] + Protoheme [cytosol] + Phosphate [cytosol]. Heme transport via ABC system (EC 3.6.3.41), encoded by (GPOEDKCD_01254 and GPOEDKCD_03167) or (GPOEDKCD_01254 and GPOEDKCD_01256 and GPOEDKCD_01257).